One subsystem of iHsaEC21_CLEAN_with_HMPV_VBOF (MSBIDynamics/HMPV-Host-VBOF), a genome-scale metabolic model of an organism or community that the file does not name: 33 reactions and 66 genes.
The model file names no subsystems; reactions are grouped by the subsystem or pathway that their identifiers have in BiGG, VMH, KEGG or MetaCyc, so a group may be only a fragment of its pathway.

1. PHOSPHATIDYLINOSITOL-DEACYLASE-RXN, EC 3.1.1.52
   a 1-phosphatidyl-1D-myo-inositol + H2O ⇌ a 1-acyl-sn-glycero-3-phospho-D-myo-inositol + a carboxylate + H+  (CCO-CYTOSOL)
   Genes: PLA2G2A or PLA2G1B or OC90 or HS13847 or HS17140 or HS17690

2. LYSOPHOSPHOLIPASE-RXN, EC 3.1.1.5
   H2O + a 1-acyl-sn-glycero-3-phosphocholine ⇌ a carboxylate + sn-glycero-3-phosphocholine + H+  (CCO-CYTOSOL)
   Genes: PLBD2 or PLA2G4A or PLBD1 or PNPLA8 or PNPLA6 or PLB1 or CLC or LGALS13 or PLA2G15 or LYPLA1 or LYPLA2

3. phosphatidate cytidylyltransferase
   CTP + H+ + phosphatidic acid (homo sapiens) → CDP diacylglycerol (homo sapiens) + Diphosphate  (CCO-CYTOSOL)
   Genes: CDS1

4. phosphatidylinositol synthase (Homo sapiens)
   CDP diacylglycerol (homo sapiens) + myo-inositol ⇌ CMP + phosphatidylinositol (homo sapiens) + H+  (CCO-CYTOSOL)
   Genes: CDIPT or CDIPT

5. phosphatidylinositol 4-kinase
   ATP + phosphatidylinositol (homo sapiens) → ADP + H+ + 1-Phosphatidyl-1D-myo-inositol 4-phosphate (Homo sapiens)  (CCO-CYTOSOL)
   Genes: PI4K2A or PI4KA or PI4KB

6. phosphatidylinositol 4-phosphate 5-kinase
   ATP + 1-Phosphatidyl-1D-myo-inositol 4-phosphate (Homo sapiens) → ADP + H+ + phosphatidylinositol 4,5-bisphosphate (Homo sapiens)  (CCO-CYTOSOL)
   Genes: PIP5K1B or PIP5K1C or PIP5K1A or PIP4K2B or PIP4K2B or PIP4K2A or PIKFYVE or PIP4K2C or PIKFYVE or PIKFYVE

7. glycerol-3-phosphate dehydrogenase (NAD), EC 1.1.1.8, 1.1.1.94
   Glycerol 3-phosphate + Nicotinamide adenine dinucleotide ⇌ Dihydroxyacetone phosphate + H+ + Nicotinamide adenine dinucleotide - reduced  (CCO-CYTOSOL)
   Genes: GPD1

8. 2.3.1.42-RXN
   a long-chain fatty acyl-CoA + Dihydroxyacetone phosphate ⇌ a 1-long-chain acyl-glycerone 3-phosphate + Coenzyme A  (CCO-CYTOSOL)
   Genes: GNPAT

9. phospholipase A2
   Phosphatidylcholine (homo sapiens) + H2O → H+ + lysophosphatidylcholine (homo sapiens) + R total 2 position  (CCO-EXTRACELLULAR)
   Genes: PLA2G2E or PLA2G12A or PLA2G2A or PLA2G2D or PLA2G1B or PLA2G10 or PLA2G5 or PLA2G2F

10. Phosphatidylserine decarboxylase
   phosphatidylserine (homo sapiens) + H+ → phosphatidylethanolamine (homo sapiens) + CO2  (CCO-MIT-LUM)
   Genes: PISD

11. phosphatidylethanolamine N-methyltransferase
   3 S-Adenosyl-L-methionine + phosphatidylethanolamine (homo sapiens) → 3 S-Adenosyl-L-homocysteine + 3 H+ + Phosphatidylcholine (homo sapiens)  (CCO-MIT-LUM)
   Genes: PEMT or PEMT or PEMT

12. PGPPHOSPHA-RXN, EC 3.1.3.27
   1-(3-sn-phosphatidyl)-sn-glycerol 3-phosphate + H2O ⇌ an L-1-phosphatidyl-sn-glycerol + Phosphate  (CCO-CYTOSOL)
   Genes: PTPMT1

13. CARDIOLIPSYN-RXN, EC 2.7.8.-
   2 an L-1-phosphatidyl-sn-glycerol ⇌ a cardiolipin + glycerol  (CCO-CYTOSOL)
   Genes: CRLS1

14. RXN-8141, EC 2.7.8.41
   a CDP-diacylglycerol + an L-1-phosphatidyl-sn-glycerol ⇌ a cardiolipin + CMP + H+  (CCO-CYTOSOL)
   Genes: CRLS1

15. RXN-5781, EC 2.7.8.2
   a 1,2-diacyl-sn-glycerol + CDPcholine ⇌ a phosphatidylcholine + CMP + H+  (CCO-CYTOSOL)

16. PHOSCHOL-RXN, EC 3.1.4.4
   a phosphatidylcholine + H2O ⇌ a 1,2-diacyl-sn-glycerol 3-phosphate + Choline + H+  (CCO-CYTOSOL)
   Genes: PLD6 or PLD4 or PLD3 or PLD2 or PLD1

17. CDPDIGLYSYN-RXN, EC 2.7.7.41
   a 1,2-diacyl-sn-glycerol 3-phosphate + CTP + H+ ⇌ a CDP-diacylglycerol + Diphosphate  (CCO-CYTOSOL)
   Genes: CDS2 or CDS1 or CDS2

18. PHOSPHAGLYPSYN-RXN, EC 2.7.8.5
   a CDP-diacylglycerol + Glycerol 3-phosphate ⇌ 1-(3-sn-phosphatidyl)-sn-glycerol 3-phosphate + CMP + H+  (CCO-CYTOSOL)
   Genes: PGS1

19. RXN-10638, EC 2.7.8.29
   a phosphatidylcholine + L-serine ⇌ a 3-sn-phosphatidyl-L-serine + Choline  (CCO-CYTOSOL)
   Genes: PTDSS2 or PTDSS1

20. PHOSPHASERDECARB-RXN, EC 4.1.1.65
   a 3-sn-phosphatidyl-L-serine + H+ ⇌ CO2 + an L-1-phosphatidylethanolamine  (CCO-CYTOSOL)
   Genes: PISD

21. ETHANOLAMINEPHOSPHOTRANSFERASE-RXN, EC 2.7.8.1
   a 1,2-diacyl-sn-glycerol + CDPethanolamine ⇌ an L-1-phosphatidylethanolamine + CMP + H+  (CCO-CYTOSOL)
   Genes: EPT1 or CEPT1

22. 2.1.1.17-RXN
   an L-1-phosphatidylethanolamine + S-Adenosyl-L-methionine ⇌ S-adenosyl-L-homocysteine + a phosphatidyl-N-methylethanolamine + H+  (CCO-CYTOSOL)
   Genes: PEMT

23. RXN-1382, EC 2.7.8.29
   an L-1-phosphatidylethanolamine + L-serine ⇌ a 3-sn-phosphatidyl-L-serine + Ethanolamine  (CCO-CYTOSOL)
   Genes: PTDSS2

24. Ethanolamine kinase, EC 2.7.1.82
   Ethanolamine + ATP → Ethanolamine phosphate + ADP + H+  (CCO-CYTOSOL)
   Genes: CHKA or CHKA or ETNK1 or ETNK2

25. phosphoethanolamine cytidyltransferase, EC 2.7.7.14
   CTP + Ethanolamine phosphate + H+ → CDPethanolamine + Diphosphate  (CCO-CYTOSOL)
   Genes: PCYT2

26. ethanolamine phosphotransferase, EC 2.7.8.1
   CDPethanolamine + a 1,2-diacyl-sn-glycerol → phosphatidylethanolamine (homo sapiens) + CMP + H+  (CCO-CYTOSOL)
   Genes: CEPT1

27. Phosphatidylserine synthase homo sapiens
   phosphatidylethanolamine (homo sapiens) + L-serine ⇌ Ethanolamine + phosphatidylserine (homo sapiens)  (CCO-CYTOSOL)
   Genes: PTDSS2

28. Phosphatidylserine synthase homo sapiens
   Phosphatidylcholine (homo sapiens) + L-serine ⇌ Choline + phosphatidylserine (homo sapiens)  (CCO-CYTOSOL)
   Genes: PTDSS1

29. Choline kinase, EC 2.7.1.32
   Choline + ATP → ADP + Choline phosphate + H+  (CCO-CYTOSOL)
   Genes: CHKB or CHKB or CHKA or CHKA

30. choline phosphate cytididyltransferase, EC 2.7.7.15
   Choline phosphate + CTP + H+ → CDPcholine + Diphosphate  (CCO-CYTOSOL)
   Genes: PCYT1A or PCYT1B

31. choline phosphotransferase
   CDPcholine + a 1,2-diacyl-sn-glycerol → Phosphatidylcholine (homo sapiens) + CMP + H+  (CCO-CYTOSOL)
   Genes: CEPT1 or CHPT1

32. 2.3.1.43-RXN
   a phosphatidylcholine + a sterol ⇌ a steryl-ester + a 1-acyl-sn-glycero-3-phosphocholine  (CCO-CYTOSOL)
   Genes: LCAT

33. 2.3.1.23-RXN
   an acyl-CoA + a 1-acyl-sn-glycero-3-phosphocholine ⇌ a phosphatidylcholine + Coenzyme A  (CCO-CYTOSOL)
   Genes: TAZ or LPCAT4 or LPCAT1 or LPCAT3 or LPCAT2

Subsystem: Glycerophospholipid metabolism